One subsystem of Arnold2014_WT_cold_Loopless_100220 (HAHerrmann/FluxSamplingCol0Fum2), a genome-scale metabolic model of Arabidopsis thaliana: 10 reactions and 12 genes.

- Glutamine + H2O, water + 5-Phosphoribosyl 1-pyrophosphate → Diphosphate, Pyrophosphate + H+, proton + Glutamate + 5-Phospho-beta-D-ribosylamine in the chloroplast. ATase_h (EC 2.4.2.14), encoded by ASE1 or ASE2 or ASE3. Closed in the default model.
- 1-(5-Phosphoribosyl)-4-(N-succino-carboxamide)-5-aminoimidazole + H+, proton → Fumarate + 5-Amino-1-(5-Phospho-D-ribosyl)imidazole-4-carboxamide in the chloroplast. Adenylo-SCA lyase (EC 4.3.2.2), encoded by AT4G18440 or AT1G36280.
- 5-Amino-1-(5-Phospho-D-ribosyl)imidazole-4-carboxamide + 10-Formyltetrahydrofolate → 2 H+, proton + 5-phosphoribosyl-5-formamido-4-imidazole carboxamide + 5,6,7,8-Tetrahydrofolate in the chloroplast. AICAR formyltransferase (EC 2.1.2.3), encoded by AT2G35040.
- 5-phosphoribosyl-5-formamido-4-imidazole carboxamide → Inosine 5-phosphate + H2O, water in the chloroplast. IMP cyclohydrolase (EC 3.5.4.10), encoded by AT2G35040.
- Glutamine + H2O, water + ATP + 5-Phospho-D-ribosyl-N-formylglycineamide → Orthophosphate + ADP + 2 H+, proton + Glutamate + 5-Phospho-D-ribosyl-N-formylglycineamidine in the chloroplast. FGAM synthase (EC 6.3.5.3), encoded by PUR4. Closed in the default model.
- 5-Phospho-D-ribosyl-N-formylglycineamidine + ATP → Orthophosphate + ADP + H+, proton + 5-Aminoimidazole ribonucleotide in the chloroplast. FGAM cyclo-ligase (EC 6.3.3.1), encoded by PUR5. Closed in the default model.
- 5-Aminoimidazole ribonucleotide + CO2, carbon dioxide → H+, proton + 4-Carboxyaminoimidazole ribonucleotide in the chloroplast. AIR carboxylase (EC 4.1.1.21), encoded by AT2G37690. Closed in the default model.
- Aspartate + 4-Carboxyaminoimidazole ribonucleotide + ATP → Orthophosphate + ADP + H+, proton + 1-(5-Phosphoribosyl)-4-(N-succino-carboxamide)-5-aminoimidazole in the chloroplast. SAICAR synthase (EC 6.3.2.6), encoded by PUR7.
- Glycine + ATP + 5-Phospho-beta-D-ribosylamine → Orthophosphate + ADP + H+, proton + 5-Phospho-D-ribosylglycineamide in the chloroplast. PRA-Gly ligase (EC 6.3.4.13), encoded by PUR2.
- 10-Formyltetrahydrofolate + 5-Phospho-D-ribosylglycineamide → 2 H+, proton + 5-Phospho-D-ribosyl-N-formylglycineamide + 5,6,7,8-Tetrahydrofolate in the chloroplast. GAR formyltransferase (EC 2.1.2.2), encoded by AT1G31220.

Subsystem: IMP synthesis